A KEGG organism pathway
Organism: Vibrio sp. NTOU-M3 (Prokaryotes > Bacteria > other Gammaproteobacteria > Vibrio)
Projected from a reference pathway through KEGG orthologs, so not all of it need apply to this organism.
Only part of this genome's gene assignments is listed here.

Genes:
* dnaK (AB2S62_10975): molecular chaperone DnaK [K04043]
* groL (AB2S62_00865): (GenBank) chaperonin GroEL [K04077; EC 5.6.1.7]
* htpG (AB2S62_03780): molecular chaperone HtpG [K04079]

Name of this pathway: Integrated stress response (ISR) signaling pathway - Vibrio sp. NTOU-M3
KEGG pathway vio04156
Class: Cellular Processes > Cell growth and death
